Alternate Carbon Metabolism in an organism or community that the file does not name
Subsystem of EaedisUSNM41457 (maureencarey/paradigm), a genome-scale metabolic model of an organism or community that the file does not name. It holds 14 reactions and 13 genes.
The model file names no subsystems; reactions are grouped by the subsystem or pathway that their identifiers have in BiGG, VMH, KEGG or MetaCyc, so a group may be only a fragment of its pathway.

1. Acetate-CoA ligase (ADP-forming), EC 6.2.1.13
   ATP + CoA + Propionate (n-C3:0) → ADP + Phosphate + Propanoyl-CoA  (cytosol)
   Genes: EDEG_01993-t26_1-p1 or EDEG_01995-t26_1-p1

2. L-fucose isomerase, EC 5.3.1.3
   D Arabinose → D-Ribulose  (cytosol)
   Genes: EDEG_04058-t26_1-p1

3. Glycerol-3-phosphate dehydrogenase (NADP), EC 1.1.1.94
   Glycerol 3-phosphate + NADP+ → Dihydroxyacetone phosphate + H+ + NADPH  (cytosol)
   Genes: EDEG_02000-t26_1-p1

4. Phosphofructokinase, EC 2.7.1.56, 2.7.1.11, 2.7.1.144
   ATP + D-Tagatose 6-phosphate → ADP + H+ + D-Tagatose 1,6-biphosphate  (cytosol)
   Genes: (EDEG_01420-t26_1-p1 and EDEG_01420-t26_1-p1) or EDEG_01420-t26_1-p1

5. 2,5-diketo-D-gluconate reductase
   2,5-diketo-D-gluconate + H+ + NADPH → 2-Dehydro-L-gulonate + NADP+  (cytosol)
   Genes: EDEG_00057-t26_1-p1

6. Phosphoglucomutase, EC 5.4.2.8, 5.4.2.2, 5.4.2.5
   D-Glucose 1-phosphate → D-Glucose 6-phosphate  (cytosol)
   Genes: EDEG_02496-t26_1-p1 or EDEG_03034-t26_1-p1 or EDEG_03490-t26_1-p1

7. Alpha,alpha-trehalose-phosphate synthase (UDP-forming), EC 2.4.1.15
   D-Glucose 6-phosphate + UDPglucose → H+ + Alpha,alpha'-Trehalose 6-phosphate + UDP  (cytosol)
   Genes: (EDEG_00107-t26_1-p1 and EDEG_00107-t26_1-p1 and EDEG_00795-t26_1-p1) or (EDEG_00107-t26_1-p1 and EDEG_00795-t26_1-p1) or EDEG_00795-t26_1-p1

8. Trehalose-phosphatase, EC 3.1.3.12
   H2O + Alpha,alpha'-Trehalose 6-phosphate → Phosphate + Trehalose  (cytosol)
   Genes: (EDEG_00107-t26_1-p1 and EDEG_00107-t26_1-p1 and EDEG_00795-t26_1-p1) or (EDEG_00107-t26_1-p1 and EDEG_00795-t26_1-p1) or EDEG_00107-t26_1-p1

9. Alpha,alpha-trehalase, EC 3.2.1.28
   H2O + Trehalose → 2 D-Glucose  (cytosol)

10. Phosphomannomutase, EC 5.4.2.8
   D-Mannose 1-phosphate → D-Mannose 6-phosphate  (cytosol)
   Genes: EDEG_00763-t26_1-p1 or EDEG_02003-t26_1-p1 or EDEG_03490-t26_1-p1

11. Phosphopentomutase, EC 5.4.2.2, 5.4.2.7
   Alpha-D-Ribose 1-phosphate → Alpha-D-Ribose 5-phosphate  (cytosol)
   Genes: EDEG_03490-t26_1-p1

12. Ribokinase, EC 2.7.1.15
   ATP + D-Ribose → ADP + H+ + Alpha-D-Ribose 5-phosphate  (cytosol)

13. Glyceraldehyde-3-phosphate phosphatase
   Glyceraldehyde 3-phosphate + H2O → D-Glyceraldehyde + Phosphate  (cytosol)

14. Alcohol dehydrogenase (glycerol), EC 1.1.1.72, 1.1.1.21
   D-Glyceraldehyde + H+ + NADH → Glycerol + NAD+  (cytosol)
   Genes: EDEG_00057-t26_1-p1